Path2Models BMID000000141925: Glyoxylate and dicarboxylate metabolism
Organism: Caulobacter segnis (strain ATCC 21756 / DSM 7131 / JCM 7823 / NBRC 15250 / LMG 17158 / TK0059)
40 reactions and 70 genes.
The model assigns no subsystems; reactions are grouped by the KEGG pathway of their KEGG reaction, so a group may be only a fragment of its pathway. Arrows are two-way because the pipeline did not curate directions.

- CoA + acetoacetyl-CoA(4-) ⇌ 2 acetyl-CoA(4-) in the intracellular. Acetyl-CoA:acetyl-CoA C-acetyltransferase (EC 2.3.1.16, 2.3.1.9), encoded by Cseg_0072 or Cseg_0226 or Cseg_0389 or Cseg_0392 or Cseg_0849 or Cseg_1914 or Cseg_2255 or Cseg_2529 or Cseg_3393 or Cseg_3584. KEGG R00238.
- H2O + acetyl-CoA(4-) + oxaloacetate ⇌ H(+) + CoA + citrate in the intracellular. acetyl-CoA:oxaloacetate C-acetyltransferase (thioester-hydrolysing) (EC 2.3.3.1, 2.3.3.3, 4.1.3.7), encoded by Cseg_2193 or Cseg_4131 or Cseg_4132 or Cseg_4151 or MetaCyc_GHVG_4191_MONOMER or MetaCyc_GHVG_2225_MONOMER or MetaCyc_GHVG_4190_MONOMER. KEGG R00351.
- H2O + cis-aconitate(3-) ⇌ citrate in the intracellular. citrate hydro-lyase (cis-aconitate-forming) (EC 4.2.1.3, 4.2.1.4), no gene assigned. KEGG R01325.
- acetyl-CoA(4-) + glyoxylate ⇌ (S)-malyl-CoA in the intracellular. (3S)-3-carboxy-3-hydroxypropanoyl-CoA glyoxylate-lyase (acetyl-CoA-forming) (EC 4.1.3.24), encoded by Cseg_3490 or MetaCyc_GHVG_3543_MONOMER. KEGG R00473.
- CoA + ATP + (S)-malate ⇌ (S)-malyl-CoA + ADP + phosphate in the intracellular. (S)-Malate:CoA ligase (ADP-forming) (EC 6.2.1.9), encoded by MetaCyc_GHVG_3861_MONOMER. KEGG R01256.
- H(+) + L-glutamine zwitterion + ADP + phosphate ⇌ NH4(+) + ATP + L-glutamate in the intracellular. L-Glutamate:ammonia ligase (ADP-forming) (EC 6.3.1.2), encoded by Cseg_0816 or Cseg_0823 or Cseg_2257 or Cseg_3881 or MetaCyc_GHVG_2293_MONOMER. KEGG R00253.
- formate + L-glutamate ⇌ N-formyl-L-glutamate(2-) + H2O in the intracellular. N-Formyl-L-glutamate amidohydrolase (EC 3.5.1.68), encoded by MetaCyc_GHVG_3677_MONOMER. KEGG R00525.
- 2 H(+) + 2 reduced ferredoxin + 2-oxoglutarate + L-glutamine zwitterion ⇌ 2 oxidized ferredoxin + 2 L-glutamate in the intracellular. L-glutamate:ferredoxin oxidoreductase (transaminating) (EC 1.4.7.1), encoded by MetaCyc_GHVG_4149_MONOMER or MetaCyc_GHVG_4150_MONOMER. KEGG R00021.
- glycine + (6S)-5,6,7,8-tetrahydrofolate + NAD(+) ⇌ NADH(2-) + CO(2) + NH4(+) + (6R)-5,10-methylenetetrahydrofolate in the intracellular. glycine synthase (EC 1.4.4.2, 1.8.1.4, 2.1.2.10), encoded by Cseg_0336 or Cseg_0335 or MetaCyc_GHVG_3855_MONOMER. KEGG R01221.
- CO(2) + crotonoyl-CoA(4-) + NADPH ⇌ (2S)-ethylmalonyl-CoA + NADP(+) in the intracellular. ethylmalonyl-CoA:NADP+ oxidoreductase (decarboxylating) (EC 1.3.1.85), encoded by Cseg_3646. KEGG R09291.
- (2S)-ethylmalonyl-CoA ⇌ (S)-ethylmalonyl-CoA in the intracellular. (2S)-ethylmalonyl-CoA epimerase (EC 5.1.99.1), encoded by Cseg_2220. KEGG R09979.
- (S)-ethylmalonyl-CoA ⇌ methylsuccinyl-CoA in the intracellular. (2R)-ethylmalonyl-CoA CoA-carbonylmutase, encoded by Cseg_3643. KEGG R09292.
- AH2 + mesaconyl-C1-CoA ⇌ methylsuccinyl-CoA + an oxidized electron acceptor in the intracellular. methylsuccinyl-CoA:acceptor 2,3-oxidoreductase, encoded by Cseg_3655. KEGG R09293.
- AH2 + glyoxylate ⇌ glycolate + an oxidized electron acceptor in the intracellular. glycolate:acceptor 2-oxidoreductase (EC 1.1.99.14), encoded by Cseg_4172. KEGG R00476.
- H(+) + NADH(2-) + glyoxylate ⇌ glycolate + NAD(+) in the intracellular. Glycolate:NAD+ oxidoreductase (EC 1.1.1.26, 1.1.1.29, 1.1.1.79), encoded by Cseg_4172 or MetaCyc_GHVG_4231_MONOMER. KEGG R00717.
- H2O + 2-phosphonatoglycolate(3-) ⇌ glycolate + phosphate in the intracellular. 2-Phosphoglycolate phosphohydrolase (EC 3.1.3.18), encoded by Cseg_2333 or Cseg_2954 or MetaCyc_GHVG_2997_MONOMER. KEGG R01334.
- H(+) + NADPH + glyoxylate ⇌ glycolate + NADP(+) in the intracellular. glycolate:NADP+ oxidoreductase (EC 1.1.1.26, 1.1.1.79), encoded by Cseg_4172. KEGG R00465.
- hydrogen peroxide + glyoxylate ⇌ glycolate + dioxygen in the intracellular. Glycolate:oxygen 2-oxidoreductase (EC 1.1.3.-, 1.1.3.15), encoded by Cseg_4172. KEGG R00475.
- 2 H2O + dioxygen ⇌ 2 hydrogen peroxide in the intracellular. hydrogen-peroxide:hydrogen-peroxide oxidoreductase (EC 1.11.1.21, 1.11.1.6), encoded by Cseg_0264 or Cseg_0759 or MetaCyc_GHVG_271_MONOMER or MetaCyc_GHVG_771_MONOMER. KEGG R00009.
- 2 H(+) + 3-phospho-D-glycerate + 2-phosphonatoglycolate(3-) ⇌ D-ribulose 1,5-bisphosphate(4-) + dioxygen in the intracellular. D-Ribulose 1,5-bisphosphate oxygenase (EC 4.1.1.-, 4.1.1.39), encoded by Cseg_0543 or Cseg_0544 or Cseg_3152 or Cseg_4230. KEGG R03140.
- H(+) + 3-hydroxypyruvate + NADPH ⇌ D-glycerate + NADP(+) in the intracellular. D-Glycerate:NADP+ 2-oxidoreductase (EC 1.1.1.79, 1.1.1.81, 1.1.1.92), encoded by Cseg_2978 or Cseg_4172 or MetaCyc_GHVG_3022_MONOMER. KEGG R01392.
- H(+) + 3-phospho-D-glycerate + ADP ⇌ D-glycerate + ATP in the intracellular. ATP:(R)-glycerate 3-phosphotransferase (EC 2.7.1.31), encoded by Cseg_0938. KEGG R01514.
- H(+) + NADH(2-) + 3-hydroxypyruvate ⇌ D-glycerate + NAD(+) in the intracellular. D-Glycerate:NAD+ 2-oxidoreductase (EC 1.1.1.26, 1.1.1.29, 1.1.1.79, 1.1.1.81), encoded by Cseg_2978 or Cseg_4172. KEGG R01388.
- H(+) + NADH(2-) + oxaloacetate ⇌ NAD(+) + (S)-malate in the intracellular. (S)-malate:NAD+ oxidoreductase (EC 1.1.1.299, 1.1.1.37, 1.1.1.38), encoded by Cseg_4147. KEGG R00342.
- H(+) + NADH(2-) + 2-hydroxy-3-oxosuccinate(2-) ⇌ (2R,3S)-tartrate + NAD(+) in the intracellular. meso-tartrate:NAD+ oxidoreductase (EC 1.1.1.93, 1.3.1.7), encoded by Cseg_2987. KEGG R02544, R02545.
- H(+) + NADH(2-) + 2-hydroxy-3-oxosuccinate(2-) ⇌ NAD(+) + L-tartrate in the intracellular. R06180 (EC 1.1.1.93), encoded by Cseg_2987. KEGG R06180.
- formate + NAD(+) ⇌ NADH(2-) + CO(2) in the intracellular. Formate:NAD+ oxidoreductase (EC 1.2.1.2), encoded by MetaCyc_GHVG_1511_MONOMER. KEGG R00519.
- H(+) + acetoacetyl-CoA(4-) + NADPH ⇌ (R)-3-hydroxybutanoyl-CoA(4-) + NADP(+) in the intracellular. (R)-3-Hydroxybutanoyl-CoA:NADP+ oxidoreductase (EC 1.1.1.36), encoded by Cseg_0393. KEGG R01977.
- H2O + crotonoyl-CoA(4-) ⇌ (R)-3-hydroxybutanoyl-CoA(4-) in the intracellular. (3R)-3-Hydroxybutanoyl-CoA hydro-lyase (EC 1.1.1.36, 4.2.1.55), no gene assigned. KEGG R03027.
- (6R)-5,10-methylenetetrahydrofolate + H2O + glycine ⇌ L-serine + (6S)-5,6,7,8-tetrahydrofolate in the intracellular. 5,10-Methylenetetrahydrofolate:glycine hydroxymethyltransferase (EC 2.1.2.1), encoded by Cseg_1657 or Cseg_0335 or MetaCyc_GHVG_1682_MONOMER. KEGG R00945.
- L-serine + glyoxylate ⇌ glycine + 3-hydroxypyruvate in the intracellular. L-Serine:glyoxylate aminotransferase (EC 2.6.1.45), encoded by Cseg_1657 or MetaCyc_GHVG_1111_MONOMER. KEGG R00588.
- H2O + 10-formyltetrahydrofolate(2-) ⇌ H(+) + formate + (6S)-5,6,7,8-tetrahydrofolate in the intracellular. 10-Formyltetrahydrofolate amidohydrolase (EC 3.5.1.10), encoded by Cseg_4119 or MetaCyc_GHVG_4178_MONOMER. KEGG R00944.
- H2O + N,N-dimethylformamide ⇌ formate + dimethylaminium in the intracellular. N,N-Dimethylformamide amidohydrolase (EC 3.5.1.56), encoded by Cseg_3024 or MetaCyc_GHVG_3068_MONOMER. KEGG R02509.
- formamide + H2O ⇌ NH4(+) + formate in the intracellular. Formamide amidohydrolase (EC 3.5.1.49), encoded by MetaCyc_GHVG_1104_MONOMER or MetaCyc_GHVG_1830_MONOMER. KEGG R00524.
- succinyl-CoA(5-) ⇌ (R)-methylmalonyl-CoA(5-) in the intracellular. (R)-Methylmalonyl-CoA CoA-carbonylmutase (EC 5.4.99.2), encoded by Cseg_3167 or Cseg_3168. KEGG R00833.
- (R)-methylmalonyl-CoA(5-) ⇌ (S)-methylmalonyl-CoA(5-) in the intracellular. Methylmalonyl-CoA epimerase (EC 5.1.99.1), encoded by Cseg_2220. KEGG R02765.
- H(+) + (S)-methylmalonyl-CoA(5-) + ADP + phosphate ⇌ ATP + bicarbonate + propionyl-CoA(4-) in the intracellular. Propanoyl-CoA:carbon-dioxide ligase (ADP-forming) (EC 6.4.1.3), encoded by Cseg_1538 or Cseg_2829. KEGG R01859.
- glyoxylate + propionyl-CoA(4-) ⇌ (2R,3S)-β-methylmalyl-CoA in the intracellular. L-erythro-3-Methylmalyl-CoA glyoxylate-lyase (propanoyl-CoA-forming) (EC 4.1.3.24), encoded by Cseg_3490. KEGG R00934.
- H2O + mesaconyl-C1-CoA ⇌ (2R,3S)-β-methylmalyl-CoA in the intracellular. R05076, encoded by Cseg_4148. KEGG R05076.
- pyruvate + glyoxylate ⇌ 4-hydroxy-2-oxoglutarate(2-) in the intracellular. 4-hydroxy-2-oxoglutarate glyoxylate-lyase (pyruvate-forming) (EC 4.1.1.3, 4.1.2.14, 4.1.3.16), encoded by Cseg_1555. KEGG R00470.

Genes: Cseg_2193, Cseg_4131, Cseg_4132, Cseg_4151, MetaCyc_GHVG_4191_MONOMER, MetaCyc_GHVG_2225_MONOMER, MetaCyc_GHVG_4190_MONOMER, Cseg_4147, Cseg_0072, Cseg_0226, Cseg_0389, Cseg_0392, Cseg_0849, Cseg_1914, Cseg_2255, Cseg_2529, Cseg_3393, Cseg_3584, Cseg_0816, Cseg_0823, Cseg_2257, Cseg_3881, MetaCyc_GHVG_2293_MONOMER, Cseg_0938, Cseg_1657, Cseg_0335, MetaCyc_GHVG_1682_MONOMER, Cseg_2978, Cseg_4172, MetaCyc_GHVG_3022_MONOMER, Cseg_3167, Cseg_3168, Cseg_2220, Cseg_1538, Cseg_2829, Cseg_1555, Cseg_3024, MetaCyc_GHVG_3068_MONOMER, Cseg_4119, MetaCyc_GHVG_4178_MONOMER, MetaCyc_GHVG_4231_MONOMER, Cseg_3490, MetaCyc_GHVG_3543_MONOMER, Cseg_2987, Cseg_2333, Cseg_2954, MetaCyc_GHVG_2997_MONOMER, Cseg_0393, Cseg_3646, Cseg_3643, Cseg_3655, Cseg_4148, Cseg_0336, MetaCyc_GHVG_3855_MONOMER, Cseg_0264, Cseg_0759, MetaCyc_GHVG_271_MONOMER, MetaCyc_GHVG_771_MONOMER, Cseg_0543, Cseg_0544, Cseg_3152, Cseg_4230, MetaCyc_GHVG_1111_MONOMER, MetaCyc_GHVG_1104_MONOMER, MetaCyc_GHVG_1830_MONOMER, MetaCyc_GHVG_3677_MONOMER, MetaCyc_GHVG_4149_MONOMER, MetaCyc_GHVG_4150_MONOMER, MetaCyc_GHVG_1511_MONOMER, MetaCyc_GHVG_3861_MONOMER